. (ModelSEED/MicrobiomeNotebooks): Phenylalanine, tyrosine and tryptophan biosynthesis
Organism: Slackia exigua ATCC 700122
21 reactions and 13 genes.
The model file names no subsystems; reactions are grouped by the subsystem or pathway that their identifiers have in BiGG, VMH, KEGG or MetaCyc, so a group may be only a fragment of its pathway.

1. L-arogenate:NADP+ oxidoreductase, EC 1.3.1.78, 1.3.1.79
   NADP + Pretyrosine -> NADPH + CO2 + L-Tyrosine  (cytosol)
   Genes: BMFKAM_04175

2. ATP:shikimate 3-phosphotransferase, EC 2.7.1.71
   ATP + Shikimate -> ADP + H+ + 3-phosphoshikimate  (cytosol)
   Genes: BMFKAM_04195 or BMFKAM_06865

3. Phosphoenolpyruvate:3-phosphoshikimate 5-O-(1-carboxyvinyl)-transferase, EC 2.5.1.19
   Phosphoenolpyruvate + 3-phosphoshikimate <-> Phosphate + 5-O--1-Carboxyvinyl-3-phosphoshikimate  (cytosol)
   Genes: BMFKAM_03715

4. 5-O-(1-Carboxyvinyl)-3-phosphoshikimate phosphate-lyase (chorismate-forming), EC 4.2.3.5
   5-O--1-Carboxyvinyl-3-phosphoshikimate -> Phosphate + Chorismate  (cytosol)
   Genes: BMFKAM_04185 or BMFKAM_06870

5. Chorismate pyruvatemutase, EC 5.4.99.5
   Chorismate -> Prephenate  (cytosol)
   Genes: BMFKAM_04190 or BMFKAM_04190

6. Prephenate:NAD+ oxidoreductase(decarboxylating), EC 1.3.1.12
   NAD + Prephenate -> NADH + CO2 + p-hydroxyphenylpyruvate  (cytosol)
   Genes: BMFKAM_04175 or BMFKAM_03715

7. Prephenate:NADP+ oxidoreductase(decarboxylating), EC 1.3.1.13
   NADP + Prephenate -> NADPH + CO2 + p-hydroxyphenylpyruvate  (cytosol)
   Genes: BMFKAM_04175

8. prephenate hydro-lyase (decarboxylating; phenylpyruvate-forming), EC 4.2.1.51, 4.2.1.91
   H+ + Prephenate -> H2O + CO2 + Phenylpyruvate  (cytosol)
   Genes: BMFKAM_04190 or BMFKAM_04190

9. L-arogenate:2-oxoglutarate aminotransferase, EC 2.6.1.57, 2.6.1.78
   Oxaloacetate + Pretyrosine <-> L-Aspartate + Prephenate  (cytosol)
   Genes: BMFKAM_07770

10. chorismate pyruvate-lyase (amino-accepting; anthranilate-forming), EC 4.1.3.27
   NH3 + Chorismate -> Anthranilate + H2O + Pyruvate + H+  (cytosol)

11. N-(5-Phospho-D-ribosyl)anthranilate:pyrophosphate phosphoribosyl-transferase, EC 2.4.2.18
   Anthranilate + PRPP -> PPi + H+ + N-5-phosphoribosyl-anthranilate  (cytosol)

12. N-(5-Phospho-beta-D-ribosyl)anthranilate ketol-isomerase, EC 5.3.1.24
   N-5-phosphoribosyl-anthranilate -> 1-(2-carboxyphenylamino)-1-deoxyribulose 5-phosphate  (cytosol)

13. 1-(2-Carboxyphenylamino)-1-deoxy-D-ribulose-5-phosphate carboxy-lyase(cyclizing), EC 4.1.1.48
   H+ + 1-(2-carboxyphenylamino)-1-deoxyribulose 5-phosphate -> H2O + CO2 + Indoleglycerol phosphate  (cytosol)

14. (1S,2R)-1-C-(indol-3-yl)glycerol 3-phosphate D-glyceraldehyde-3-phosphate-lyase, EC 4.1.2.8, 4.2.1.20
   Indoleglycerol phosphate <-> Glyceraldehyde3-phosphate + indol  (cytosol)
   Genes: BMFKAM_07765

15. 2-oxopropanal:D-fructose 1,6-bisphosphate glycerone-phosphotransferase, EC 2.2.1.11
   D-fructose-1,6-bisphosphate + 2-Oxopropanal <-> Glyceraldehyde3-phosphate + 6-deoxy-5-ketofructose 1-phosphate  (cytosol)
   Genes: BMFKAM_01545

16. L-serine hydro-lyase (adding indole; L-tryptophan-forming), EC 4.2.1.122, 4.2.1.20
   L-Serine + indol -> H2O + L-Tryptophan  (cytosol)
   Genes: BMFKAM_07765

17. Shikimate:NADP+ 3-oxidoreductase, EC 1.1.1.25, 1.1.1.282
   NADP + Shikimate <-> NADPH + H+ + 3-Dehydroshikimate  (cytosol)
   Genes: BMFKAM_04195

18. Phosphoenolpyruvate:D-erythrose-4-phosphate C-(1-carboxyvinyl)transferase (phosphate hydrolysing, 2-carboxy-2-oxoethyl-forming), EC 2.5.1.54, 4.1.2.15
   H2O + Phosphoenolpyruvate + D-Erythrose4-phosphate -> Phosphate + DAHP  (cytosol)
   Genes: BMFKAM_04170

19. 2-Dehydro-3-deoxy-D-arabino-heptonate 7-phosphate phosphate-lyase (cyclyzing), EC 4.2.3.4
   DAHP -> Phosphate + 5-Dehydroquinate  (cytosol)
   Genes: BMFKAM_04180

20. 3-Dehydroquinate hydro-lyase, EC 4.2.1.10
   5-Dehydroquinate -> H2O + 3-Dehydroshikimate  (cytosol)
   Genes: BMFKAM_04200

21. L-arogenate:NAD+ oxidoreductase, EC 1.3.1.43, 1.3.1.79
   NAD + Pretyrosine -> NADH + CO2 + L-Tyrosine  (cytosol)
   Genes: BMFKAM_04175